ROS detoxification in Escherichia coli O104 H4 str 11 02092
Subsystem of AGORA2 Escherichia coli O104 H4 str 11 02092, a genome-scale metabolic model of Escherichia coli O104 H4 str 11 02092, version 2.01. It holds 3 reactions and 9 genes.

- 2 H+ + 2 superoxide => Hydrogen peroxide + O2 in the cytosol. Superoxide Dismutase (EC 1.15.1.1), encoded by BAE64_RS05765 or (WP_000007283.1 or BAE64_RS08105) or BAE64_RS08055 or WP_001297064.1 or WP_001296937.1.
- Hydrogen peroxide + Reduced thioredoxin => 2 H2O + Oxidized thioredoxin in the cytosol. hydrogen peroxide reductase (thioredoxin) (EC 1.11.1.7), encoded by BAE64_RS05085.
- 2 Hydrogen peroxide => 2 H2O + O2 in the cytosol. Hydrogen-Peroxide:Hydrogen-Peroxide Oxidoreductase Ec:1.11.1.6, encoded by (BAE64_RS08775 or BAE64_RS05975) or (BAE64_RS05975 or BAE64_RS08775).

Genes: BAE64_RS05765, WP_000007283.1, BAE64_RS08105, BAE64_RS08055, WP_001297064.1, WP_001296937.1, BAE64_RS05085, BAE64_RS08775, BAE64_RS05975